One subsystem of blankName (QuantitativeBiology/ai-hackathon-humangem), a genome-scale metabolic model of Homo sapiens: 51 reactions and 27 genes.

1. MAR00859, EC 2.4.1.206
   LacCer pool + UDP-N-acetylglucosamine → H+ + lc3Cer + UDP  (cytosol)
   Genes: B3GNT5
   KEGG R05971; MetaNetX MNXR108924

2. MAR00860, EC 2.4.1.86
   lc3Cer + UDP-galactose → H+ + lc4Cer + UDP  (cytosol)
   Genes: B3GALT2 or B3GALT1 or B3GALT5
   KEGG R06006; MetaNetX MNXR96168

3. MAR00861, EC 2.4.99.6
   CMP-N-acetylneuraminate + lc4Cer → 3-isoLM1 + CMP  (cytosol)
   Genes: ST3GAL4 or ST3GAL3
   KEGG R06153; MetaNetX MNXR110039

4. MAR00862, EC 2.4.1.65
   3-isoLM1 + GDP-L-fucose → fuc-3-isoLM1 + GDP + H+  (cytosol)
   Genes: FUT5 or FUT6 or FUT3
   KEGG R06165; MetaNetX MNXR110044

5. MAR00863, EC 2.4.1.65
   GDP-L-fucose + lc4Cer → fuc-Lc4Cer + GDP + H+  (cytosol)
   Genes: FUT5 or FUT6 or FUT3
   KEGG R06155; MetaNetX MNXR99734

6. MAR00864, EC 2.4.1.69
   GDP-L-fucose + lc4Cer → GDP + H+ + IV2Fuc-Lc4Cer  (cytosol)
   Genes: FUT1 or FUT2
   KEGG R06156; MetaNetX MNXR109021

7. MAR00867, EC 2.4.1.40
   IV2Fuc-Lc4Cer + UDP-N-acetyl-D-galactosamine → H+ + type I A glycolipid + UDP  (cytosol)
   Genes: ABO
   KEGG R06167; MetaNetX MNXR110046

8. MAR00870, EC 2.4.1.65
   GDP-L-fucose + type I A glycolipid → fucacgalfucgalacglcgalgluside heparan sulfate + GDP + H+  (cytosol)
   Genes: FUT5 or FUT6 or FUT3
   KEGG R06162; MetaNetX MNXR110041

9. MAR00868, EC 2.4.1.37
   IV2Fuc-Lc4Cer + UDP-galactose → H+ + type I B glycolipid + UDP  (cytosol)
   Genes: ABO
   KEGG R06168; MetaNetX MNXR109321

10. MAR00873, EC 2.4.1.65
   G00040 + GDP + H+ ⇌ GDP-L-fucose + type I B glycolipid  (cytosol)
   Genes: FUT5 or FUT6 or FUT3
   KEGG R06164; MetaNetX MNXR110043

11. Galactoside alpha-1,2-L-fucosyltransferase, EC 2.4.1.69
   G00038 + GDP-L-fucose → GDP + H+ + type I B glycolipid  (cytosol)
   Genes: FUT1 or FUT2
   KEGG R06170; MetaNetX MNXR110048

12. MAR00871, EC 2.4.1.65
   GDP-L-fucose + IV2Fuc-Lc4Cer → GDP + H+ + IV2Fuc,III4Fuc-Lc4Cer  (cytosol)
   Genes: FUT5 or FUT6 or FUT3
   KEGG R06163; MetaNetX MNXR110042

13. MAR00878, EC 2.4.1.152, 2.4.1.-
   GDP-L-fucose + sialyl-3-paragloboside → GDP + H+ + IV3NeuAc,III3Fuc-nLc4Cer  (cytosol)
   Genes: FUT9 or FUT7 or FUT4
   KEGG R06075; MetaNetX MNXR99750

14. MAR00880, EC 2.4.1.69
   GDP-L-fucose + nLc5Cer(G00051) → GDP + H+ + type II B antigen  (cytosol)
   Genes: FUT1 or FUT2
   KEGG R06027; MetaNetX MNXR109991

15. MAR00882, EC 2.4.1.152, 2.4.1.-
   GDP-L-fucose + IV2Fuc-nLc4Cer → GDP + H+ + III3,IV2Fuc-nLc4Cer  (cytosol)
   Genes: FUT9 or FUT7 or FUT4
   KEGG R06095; MetaNetX MNXR99752

16. MAR00883, EC 2.4.1.69
   GDP-L-fucose + paragloboside → GDP + H+ + IV2Fuc-nLc4Cer  (cytosol)
   Genes: FUT1 or FUT2
   KEGG R06024; MetaNetX MNXR99724

17. MAR00881, EC 2.4.1.37
   IV2Fuc-nLc4Cer + UDP-galactose → H+ + type II B antigen + UDP  (cytosol)
   Genes: ABO
   KEGG R06029; MetaNetX MNXR109993

18. MAR00884, EC 2.4.1.40
   IV2Fuc-nLc4Cer + UDP-N-acetyl-D-galactosamine → H+ + type II A antigen + UDP  (cytosol)
   Genes: ABO
   KEGG R06187; MetaNetX MNXR110055

19. MAR00885, EC 2.4.1.-
   type II A antigen + UDP-galactose → G00057 + H+ + UDP  (cytosol)
   KEGG R06198; MetaNetX MNXR110063

20. MAR00886, EC 2.4.1.69
   G00057 + GDP-L-fucose → GDP + H+ + type III H glycolipid  (cytosol)
   Genes: FUT1 or FUT2
   KEGG R06031; MetaNetX MNXR109995

21. MAR00887, EC 2.4.1.40
   type III H glycolipid + UDP-N-acetyl-D-galactosamine → H+ + type III A glycolipid + UDP  (cytosol)
   Genes: ABO
   KEGG R06197; MetaNetX MNXR95177

22. MAR00888, EC 2.4.1.152, 2.4.1.65, 2.4.1.-
   GDP-L-fucose + paragloboside → GDP + H+ + III3Fuc-nLc4Cer  (cytosol)
   Genes: FUT5 or FUT6 or FUT3 or FUT9 or FUT4
   KEGG R06025; MetaNetX MNXR99748

23. MAR00893, EC 2.4.1.152, 2.4.1.65, 2.4.1.-
   GDP-L-fucose + nLc8Cer → G00084 + GDP + H+  (cytosol)
   Genes: FUT5 or FUT6 or FUT3 or FUT9 or FUT4
   KEGG R06039; MetaNetX MNXR110000

24. MAR00894, EC 2.4.1.152, 2.4.1.65, 2.4.1.-
   G00084 + GDP-L-fucose → G00085 + GDP + H+  (cytosol)
   Genes: FUT5 or FUT6 or FUT3 or FUT9 or FUT4
   KEGG R06222; MetaNetX MNXR110077

25. MAR00895, EC 2.4.1.152, 2.4.1.65, 2.4.1.-
   G00085 + GDP-L-fucose → G00086 + GDP + H+  (cytosol)
   Genes: FUT5 or FUT6 or FUT3 or FUT9 or FUT4
   KEGG R06224; MetaNetX MNXR110078

26. MAR00896, EC 2.4.1.152, 2.4.1.65, 2.4.1.-
   GDP-L-fucose + nLc6Cer → GDP + H+ + V3Fuc-nLc6Cer  (cytosol)
   Genes: FUT5 or FUT6 or FUT3 or FUT9 or FUT4
   KEGG R06038; MetaNetX MNXR109999

27. MAR00897, EC 2.4.1.152, 2.4.1.65, 2.4.1.-
   GDP-L-fucose + V3Fuc-nLc6Cer → GDP + H+ + V3Fuc,III3Fuc-nLc6Cer  (cytosol)
   Genes: FUT5 or FUT6 or FUT3 or FUT9 or FUT4
   KEGG R06221; MetaNetX MNXR99760

28. MAR00898, EC 2.4.1.69
   GDP-L-fucose + nLc6Cer → GDP + H+ + VI2Fuc-nLc6  (cytosol)
   Genes: FUT1 or FUT2
   KEGG R06035; MetaNetX MNXR109997

29. MAR00899, EC 2.4.1.152, 2.4.1.65, 2.4.1.-
   GDP-L-fucose + VI2Fuc-nLc6 → G00081 + GDP + H+  (cytosol)
   Genes: FUT5 or FUT6 or FUT3 or FUT9 or FUT4
   KEGG R06076; MetaNetX MNXR110017

30. MAR00900, EC 2.4.1.152, 2.4.1.65, 2.4.1.-
   G00081 + GDP-L-fucose → G00082 + GDP + H+  (cytosol)
   Genes: FUT5 or FUT6 or FUT3 or FUT9 or FUT4
   KEGG R06227; MetaNetX MNXR110080

31. MAR00901, EC 2.4.1.37
   UDP-galactose + VI2Fuc-nLc6 → G00083 + H+ + UDP  (cytosol)
   Genes: ABO
   KEGG R06190; MetaNetX MNXR110057

32. MAR00902, EC 2.4.1.40
   UDP-N-acetyl-D-galactosamine + VI2Fuc-nLc6 → G00072 + H+ + UDP  (cytosol)
   Genes: ABO
   KEGG R06193; MetaNetX MNXR110060

33. MAR00903, EC 2.4.1.-
   G00072 + UDP-galactose → G00073 + H+ + UDP  (cytosol)
   KEGG R06192; MetaNetX MNXR110059

34. MAR00904, EC 2.4.1.69
   G00073 + GDP-L-fucose → G00074 + GDP + H+  (cytosol)
   Genes: FUT1 or FUT2
   KEGG R06041; MetaNetX MNXR110001

35. MAR00905, EC 2.4.1.40
   G00074 + UDP-N-acetyl-D-galactosamine → H+ + type IIIAb + UDP  (cytosol)
   Genes: ABO
   KEGG R06191; MetaNetX MNXR110058

36. MAR00908, EC 2.4.1.69
   GDP-L-fucose + iso-nLc8Cer → GDP + H+ + monofucosyllactoisooctaosylceramide  (cytosol)
   Genes: FUT1 or FUT2
   KEGG R06085; MetaNetX MNXR110026

37. MAR00909, EC 2.4.1.69
   GDP-L-fucose + monofucosyllactoisooctaosylceramide → G00079 + GDP + H+  (cytosol)
   Genes: FUT1 or FUT2
   KEGG R06086; MetaNetX MNXR110027

38. MAR00911, EC 2.4.1.152, 2.4.1.65, 2.4.1.-
   GDP-L-fucose + nLc6Cer → GDP + H+ + III3Fuc-nLc6Cer  (cytosol)
   Genes: FUT5 or FUT6 or FUT3 or FUT9 or FUT4
   KEGG R06230; MetaNetX MNXR110081

39. MAR00865, EC 2.4.1.87
   lc4Cer + UDP-galactose → G00038 + H+ + UDP  (cytosol)
   Genes: GBGT1
   KEGG R06169; MetaNetX MNXR110047

40. MAR00875, EC 2.4.1.-
   lc3Cer + UDP-galactose → H+ + paragloboside + UDP  (cytosol)
   Genes: B4GALT1 or B4GALT2 or B4GALT4 or B4GALT3
   Rhea 31499; KEGG R05977; MetaNetX MNXR96174

41. MAR00876, EC 2.4.99.10
   CMP-N-acetylneuraminate + paragloboside → CMP + H+ + sialyl-3-paragloboside  (cytosol)
   Genes: ST3GAL6
   Rhea 18913; KEGG R06026; MetaNetX MNXR104552

42. MAR00877, EC 2.4.99.8
   CMP-N-acetylneuraminate + sialyl-3-paragloboside → 3,8-LD1 + CMP + H+  (cytosol)
   Genes: ST8SIA1
   KEGG R06032; MetaNetX MNXR104591

43. MAR00879, EC 2.4.1.87
   paragloboside + UDP-galactose → H+ + nLc5Cer(G00051) + UDP  (cytosol)
   Genes: GBGT1
   KEGG R05978; MetaNetX MNXR109969

44. MAR00889, EC 2.4.1.149, 2.4.1.-
   paragloboside + UDP-N-acetylglucosamine → H+ + nLc5Cer + UDP  (cytosol)
   Genes: B3GNT2 or B4GAT1 or B3GNT4 or B3GNT3
   KEGG R05975; MetaNetX MNXR109028

45. MAR00890, EC 2.4.1.-
   nLc5Cer + UDP-galactose → H+ + nLc6Cer + UDP  (cytosol)
   Genes: B4GALT1 or B4GALT2 or B4GALT4 or B4GALT3
   KEGG R06033; MetaNetX MNXR109996

46. MAR00891, EC 2.4.1.149, 2.4.1.-
   nLc6Cer + UDP-N-acetylglucosamine → H+ + nLc7Cer + UDP  (cytosol)
   Genes: B3GNT2 or B4GAT1 or B3GNT4 or B3GNT3
   KEGG R05974; MetaNetX MNXR109967

47. MAR00892, EC 2.4.1.-
   nLc7Cer + UDP-galactose → H+ + nLc8Cer + UDP  (cytosol)
   Genes: B3GNT3
   KEGG R06097; MetaNetX MNXR96184

48. MAR00906, EC 2.4.1.150
   nLc6Cer + UDP-N-acetylglucosamine → G00077 + H+ + UDP  (cytosol)
   Genes: GCNT2
   KEGG R06189; MetaNetX MNXR110056

49. MAR00907, EC 2.4.1.-
   G00077 + UDP-galactose → H+ + iso-nLc8Cer + UDP  (cytosol)
   KEGG R06021; MetaNetX MNXR109988

50. MAR00910, EC 2.4.99.10
   CMP-N-acetylneuraminate + nLc6Cer → CMP + H+ + VI3NeuAc-nLc6Cer  (cytosol)
   Genes: ST3GAL6
   KEGG R06037; MetaNetX MNXR109998

51. UDP-alpha-D-galactose:sphingosine 1-beta-galactosyltransferase, EC 2.4.1.23
   sphingosine + UDP-galactose ⇌ H+ + psychosine + UDP  (cytosol)
   Rhea 19485; KEGG R01928; MetaNetX MNXR107235

Genes: B3GNT5, B3GALT2, B3GALT1, B3GALT5, ST3GAL4, ST3GAL3, FUT5, FUT6, FUT3, FUT1, FUT2, GBGT1, ABO, B4GALT1, B4GALT2, B4GALT4, B4GALT3, ST3GAL6, ST8SIA1, FUT9, FUT7, FUT4, B3GNT2, B4GAT1, B3GNT4, B3GNT3, GCNT2

Subsystem: Glycosphingolipid biosynthesis-lacto and neolacto series